Path2Models BMID000000142482: Lysine degradation
Organism: Escherichia coli (strain UM146)
8 reactions and 11 genes.
The model assigns no subsystems; reactions are grouped by the KEGG pathway of their KEGG reaction, so a group may be only a fragment of its pathway. Arrows are two-way because the pipeline did not curate directions.

1. (S)-3-Hydroxybutanoyl-CoA:NAD+ oxidoreductase (MNXR2899_i), EC 1.1.1.157, 1.1.1.211, 1.1.1.35
   H(+) + NADH(2-) + acetoacetyl-CoA(4-) <=> (S)-3-hydroxybutanoyl-CoA(4-) + NAD(+)  (intracellular)
   Genes: UM146_05110 or UM146_19485

2. (S)-3-Hydroxybutanoyl-CoA hydro-lyase (MNXR1863_i), EC 4.2.1.-, 4.2.1.116, 4.2.1.17, 4.2.1.55
   H2O + crotonoyl-CoA(4-) <=> (S)-3-hydroxybutanoyl-CoA(4-)  (intracellular)
   Genes: UM146_05110 or UM146_19485 or MetaCyc_GI9Z_4070_MONOMER

3. Butanoyl-CoA:(acceptor) 2,3-oxidoreductase (MNXR410_i), EC 1.3.1.44, 1.3.8.1, 1.3.99.2
   H(+) + NADH(2-) + crotonoyl-CoA(4-) <=> butanoyl-CoA + NAD(+)  (intracellular)
   Genes: UM146_16100

4. Acetyl-CoA:acetyl-CoA C-acetyltransferase (MNXR341_i), EC 2.3.1.16, 2.3.1.9
   CoA + acetoacetyl-CoA(4-) <=> 2 acetyl-CoA(4-)  (intracellular)
   Genes: UM146_02205 or UM146_05680

5. 2-Oxoadipate:lipoamde 2-oxidoreductase(decarboxylating and acceptor-succinylating) (MNXR48472_i), EC 1.2.4.2
   2 H(+) + 2-oxoadipate(2-) + Enzyme N6-(lipoyl)lysine <=> CO(2) + [Dihydrolipoyllysine-residue succinyltransferase] S-glutaryldihydrolipoyllysine  (intracellular)
   Genes: UM146_13995 or UM146_20415

6. Glutaryl-CoA:dihydrolipoamide S-succinyltransferase (MNXR15077_i), EC 2.3.1.61
   dihydrolipoylprotein + glutaryl-CoA(5-) <=> CoA + [Dihydrolipoyllysine-residue succinyltransferase] S-glutaryldihydrolipoyllysine  (intracellular)
   Genes: UM146_13990 or UM146_20420

7. L-lysine carboxy-lyase (cadaverine-forming) (MNXR3346_i), EC 4.1.1.18
   H(+) + L-lysinium(1+) <=> CO(2) + cadaverine  (intracellular)
   Genes: MetaCyc_GI9Z_4172_MONOMER

8. lysine racemase (MNXR3352_i), EC 5.1.1.5, 5.1.1.9
   L-lysinium(1+) <=> D-lysinium(1+)  (intracellular)